AGORA2 Streptococcus pneumoniae GA13430: Nucleotide interconversion
Organism: Streptococcus pneumoniae GA13430
54 reactions and 25 genes.

reaction | equation | compartment | EC | gene rule | PMID
ADK1: Adenylate Kinase | AMP + ATP <-> 2 ADP | cytosol | 2.7.4.3 | 760770.3.206_17.peg | -
ADK2: adenylate kinase (Inorganic triphosphate) | AMP + triphosphate(5-) <-> ADP + Diphosphate | cytosol | 2.7.4.3 | CN23_RS04235 | -
ADK3: Adentylate Kinase (GTP) | AMP + GTP <-> ADP + GDP | cytosol | 2.7.4.10, 2.7.4.4 | 760770.3.206_17.peg | -
ADNCYC: Adenylate Cyclase | ATP -> 3,5-cyclic AMP(1-) + Diphosphate | cytosol | 4.6.1.1 | CN23_RS08120 or CN23_RS08120 | -
ADPRDP: ADPribose Diphosphatase | ADPribose + H2O -> AMP + 2 H+ + alpha-D-Ribose 5-phosphate | cytosol | 3.6.1.13 | CN23_RS07630 | -
BPNT: 3, 5-Bisphosphate Nucleotidase | H2O + adenosine 3,5-bismonophosphate(4-) -> AMP + phosphate | cytosol | 3.1.3.7, 3.1.3.97 | - | -
CYTDK1: ATPcytidine 5-Phosphotransferase | ATP + Cytidine -> ADP + CMP + H+ | cytosol | 2.7.1.213, 2.7.1.48 | CN23_RS08555 | -
CYTDK2: cytidine kinase (GTP) | Cytidine + GTP -> CMP + GDP + H+ | cytosol | 2.7.1.213, 2.7.1.48 | CN23_RS08555 | -
CYTK1: Cytidylate Kinase (CMP) | ATP + CMP <-> ADP + CDP | cytosol | 2.7.4.14, 2.7.4.25 | CN23_RS10530 | -
ADK5: adenylate kinase (CTP) | AMP + CTP <-> ADP + CDP | cytosol | - | 760770.3.206_17.peg | -
NDPK3: Nucleoside-Diphosphate Kinase (ATP:CDP) | ATP + CDP <-> ADP + CTP | cytosol | 2.7.4.6 | CN23_RS12400 | -
RNTR3: ribonucleoside-triphosphate reductase (CTP) | CTP + Reduced thioredoxin -> dCTP + H2O + Oxidized thioredoxin | cytosol | 1.17.4.2 | CN23_RS04100 | -
ADK8: adenylate kinase (dCTP) | AMP + dCTP <-> ADP + dCDP | cytosol | - | 760770.3.206_17.peg | -
CYTK2: Cytidylate Kinase (dCMP) | ATP + dCMP <-> ADP + dCDP | cytosol | 2.7.4.13, 2.7.4.14, 2.7.4.25 | CN23_RS10530 | -
NDPK7: Nucleoside-Diphosphate Kinase (ATP:dCDP) | ATP + dCDP <-> ADP + dCTP | cytosol | 2.7.4.6 | CN23_RS12400 | -
RNDR3: Ribonucleoside-Diphosphate Reductase (CDP) | CDP + Reduced thioredoxin -> dCDP + H2O + Oxidized thioredoxin | cytosol | 1.17.4.1 | CN23_RS03965 and CN23_RS08425 and CN23_RS08430 | -
DGK1: Deoxyguanylate Kinase (dGMP:ATP) | ATP + dGMP <-> ADP + dGDP | cytosol | 2.7.4.12, 2.7.4.13, 2.7.4.8 | CN23_RS11145 | -
ADK9: adenylate kinase (dGTP) | AMP + dGTP <-> ADP + dGDP | cytosol | - | 760770.3.206_17.peg | -
NDPK5: Nucleoside-Diphosphate Kinase (ATP:dGDP) | ATP + dGDP <-> ADP + dGTP | cytosol | 2.7.4.6 | CN23_RS12400 | -
DURIK1: Deoxyuridine Kinase (ATP:Deoxyuridine) | ATP + Deoxyuridine -> ADP + dUMP + H+ | cytosol | 2.7.1.145, 2.7.1.21 | CN23_RS07770 | -
TMDS: Thymidylate Synthase | dUMP + 5,10-Methylenetetrahydrofolate -> 7,8-Dihydrofolate + dTMP | cytosol | 2.1.1.45 | 760770.3.595_20.peg | -
DTMPK: DTMP Kinase | ATP + dTMP -> ADP + dTDP | cytosol | 2.7.4.12, 2.7.4.13, 2.7.4.9 | CN23_RS07345 | -
ADK10: adenylate kinase (dTTP) | AMP + dTTP <-> ADP + dTDP | cytosol | - | 760770.3.206_17.peg | -
NDPK4: Nucleoside-Diphosphate Kinase (ATP:dTDP) | ATP + dTDP <-> ADP + dTTP | cytosol | 2.7.4.6 | CN23_RS12400 | -
DURIPP: Deoxyuridine Phosphorylase | Deoxyuridine + phosphate <-> 2-Deoxy-D-ribose 1-phosphate + uracil | cytosol | 2.4.2.1, 2.4.2.2, 2.4.2.3, 2.4.2.4 | (CN23_RS06805 or CN23_RS06825) or CN23_RS06855 | -
NDPK1: Nucleoside-Diphosphate Kinase (ATP:GDP) | ATP + GDP <-> ADP + GTP | cytosol | 2.7.4.6 | CN23_RS12400 | -
NDPK2: Nucleoside-Diphosphate Kinase (ATP:UDP) | ATP + UDP <-> ADP + UTP | cytosol | 2.7.4.6 | 760770.3.1899_16.peg | -
CTPS1: CTP Synthase (NH3) | ATP + Ammonium + UTP -> ADP + CTP + 2 H+ + phosphate | cytosol | 6.3.4.2 | CN23_RS05320 | -
CYTDK4: UTPcytidine 5-phosphotransferase | Cytidine + UTP -> CMP + H+ + UDP | cytosol | 2.7.1.48 | CN23_RS08555 | -
RNTR4: ribonucleoside-triphosphate reductase (UTP) | Reduced thioredoxin + UTP -> dUTP + H2O + Oxidized thioredoxin | cytosol | 1.17.4.2 | CN23_RS04100 | -
ADK11: adenylate kinase (dUTP) | AMP + dUTP <-> ADP + dUDP | cytosol | - | 760770.3.206_17.peg | -
NDPK6: Nucleoside-Diphosphate Kinase (ATP:dUDP) | ATP + dUDP <-> ADP + dUTP | cytosol | 2.7.4.6 | CN23_RS12400 | -
UTPATPT: Uridine triphosphate:AMP phosphotransferase | AMP + UTP <-> ADP + UDP | cytosol | 2.7.4.10 | 760770.3.206_17.peg | -
PPGPPDP: guanosine-3,5-bis(diphosphate) 3-diphosphatase | H2O + Guanosine 3,5-bis(diphosphate) -> GDP + Diphosphate | cytosol | 3.1.7.2 | CN23_RS14115 | -
PUNP1: Purine-Nucleoside Phosphorylase (Adenosine) | Adenosine + phosphate <-> Adenine + alpha-D-Ribose 1-phosphate | cytosol | 2.4.2.1 | CN23_RS06805 or CN23_RS06825 | -
PUNP7: Purine-Nucleoside Phosphorylase (Xanthosine) | phosphate + xanthosine <-> alpha-D-Ribose 1-phosphate + Xanthine | cytosol | 2.4.2.-, 2.4.2.1 | CN23_RS06805 or CN23_RS06825 | -
RNDR1: Ribonucleoside-Diphosphate Reductase (ADP) | ADP + Reduced thioredoxin -> dADP + H2O + Oxidized thioredoxin | cytosol | 1.17.4.1 | CN23_RS03965 and CN23_RS08430 and CN23_RS08425 | -
ADK7: adenylate kinase (dATP) | AMP + dATP <-> ADP + dADP | cytosol | - | 760770.3.206_17.peg | -
GK2: guanylate kinase (GMPdATP) | dATP + GMP <-> dADP + GDP | cytosol | 2.7.4.8 | CN23_RS11145 | -
NDPK8: Nucleoside-Diphosphate Kinase (ATP:dADP) | ATP + dADP <-> ADP + dATP | cytosol | 2.7.4.6 | CN23_RS12400 | -
r0345: ATP:AMP Phosphotransferase Ec:2.7.4.11 | ATP + dAMP(2-) <-> ADP + dADP | cytosol | 2.7.4.11 | CN23_RS04235 | -
RNDR2: Ribonucleoside-Diphosphate Reductase (GDP) | GDP + Reduced thioredoxin -> dGDP + H2O + Oxidized thioredoxin | cytosol | 1.17.4.1 | CN23_RS03965 and CN23_RS08425 and CN23_RS08430 | -
RNDR4: Ribonucleoside-Diphosphate Reductase (UDP) | Reduced thioredoxin + UDP -> dUDP + H2O + Oxidized thioredoxin | cytosol | 1.17.4.1 | CN23_RS08425 and CN23_RS08430 and CN23_RS03965 | -
RNTR1: ribonucleoside-triphosphate reductase (ATP) | ATP + Reduced thioredoxin -> dATP + H2O + Oxidized thioredoxin | cytosol | 1.17.4.2 | CN23_RS04100 | -
RNTR2: ribonucleoside-triphosphate reductase (GTP) | GTP + Reduced thioredoxin -> dGTP + H2O + Oxidized thioredoxin | cytosol | 1.17.4.2 | CN23_RS04100 | -
TMDK1: Thymidine Kinase (ATP:Thymidine) | ATP + Thymidine -> ADP + dTMP + H+ | cytosol | 2.7.1.145, 2.7.1.21 | CN23_RS07770 | -
UMPK: UMP Kinase | ATP + UMP <-> ADP + UDP | cytosol | 2.7.4.14, 2.7.4.22, 2.7.4.4 | - | -
ADSS: Adenylosuccinate Synthase | L-aspartate + GTP + IMP -> N6-(1,2-Dicarboxyethyl)-AMP + GDP + 2 H+ + phosphate | cytosol | 6.3.4.4 | 760770.3.7.peg | -
CYTDK3: ITPcytidine 5-phosphotransferase | Cytidine + ITP(3-) -> CMP + H+ + IDP(3-) | cytosol | 2.7.4.14 | CN23_RS10530 | -
NDPK9: Nucleoside-Diphosphate Kinase (ATP:IDP) | ATP + IDP(3-) <-> ADP + ITP(3-) | cytosol | 2.7.4.6 | CN23_RS12400 | -
GK1: Guanylate Kinase (GMP:ATP) | ATP + GMP <-> ADP + GDP | cytosol | 2.7.4.8 | CN23_RS11145 | -
GMPR: GMP Reductase | GMP + 2 H+ + NADPH -> IMP + NADP+ + Ammonium | cytosol | 1.7.1.7 | 760770.3.1146.peg | -
IMPD: IMP Dehydrogenase | H2O + IMP + NAD+ -> H+ + NADH + Xanthosine 5-phosphate | cytosol | 1.1.1.205 | 760770.3.1365_21.peg | -
GMPS2: GMP Synthase | ATP + L-glutamine + H2O + Xanthosine 5-phosphate -> AMP + L-glutamate + GMP + 2 H+ + Diphosphate | cytosol | 6.3.5.2 | 760770.3.2180_17.peg | -

Genes: 760770.3.206_17.peg, CN23_RS04235, CN23_RS08120, CN23_RS07630, 760770.3.7.peg, CN23_RS05320, CN23_RS08555, CN23_RS10530, CN23_RS11145, CN23_RS07345, CN23_RS07770, CN23_RS06805, CN23_RS06825, CN23_RS06855, 760770.3.1146.peg, 760770.3.2180_17.peg, 760770.3.1365_21.peg, CN23_RS12400, 760770.3.1899_16.peg, CN23_RS14115, CN23_RS03965, CN23_RS08430, CN23_RS08425, CN23_RS04100, 760770.3.595_20.peg